KBase model GCF_000092025.1: Reactions with no subsystem (part 1 of 2)
Organism: Agrobacterium fabrum str. C58
241 reactions and 213 genes.

1. FACOAL160(ISO) (rxn05250_c0), EC 6.2.1.3
   ATP + CoA + fa6 -> PPi + AMP + fa6coa  (cytosol)
   Genes: ATU_RS01950 [Atu0405] and ATU_RS06990 [Atu1416] and ATU_RS17080 [Atu3682] and ATU_RS22645 [Atu4822] and ATU_RS08200 [Atu1672] and ATU_RS17040 [Atu3673]

2. isohexadecanoyl-1-acylglycerol-3-phosphate O-acyltransferase (rxn10219_c0), EC 2.3.1.51
   fa6coa + 1-isohexadecanoyl-sn-glycerol 3-phosphate -> CoA + H+ + 1,2-diisohexadecanoyl-sn-glycerol 3-phosphate  (cytosol)
   Genes: olsA [Atu0355] and ATU_RS16750 [Atu3609]

3. isohexadecanoyl-phosphatidate cytidylyltransferase (rxn10225_c0), EC 2.7.7.41
   CTP + 1,2-diisohexadecanoyl-sn-glycerol 3-phosphate <-> PPi + H+ + CDP-1,2-diisohexadecanoylglycerol  (cytosol)
   Genes: ATU_RS06805 [Atu1379]

4. isohexadecanoyl-CDPdiacylglycerol-serine O-phosphatidyltransferase (rxn10231_c0), EC 2.7.8.8
   L-Serine + CDP-1,2-diisohexadecanoylglycerol -> CMP + 2 H+ + Diisohexadecanoylphosphatidylserine  (cytosol)
   Genes: pssA [Atu1062]

5. isohexadecanoyl-phosphatidylserine decarboxylase (rxn10237_c0), EC 4.1.1.65
   2 H+ + Diisohexadecanoylphosphatidylserine <-> CO2 + Diisohexadecanoylphosphatidylethanolamine  (cytosol)
   Genes: ATU_RS05265 [Atu1063]

6. isohexadecanoyl-CDPdiacylglycerol:sn-glycerol-3-phosphate 3-phosphatidyltransferase (rxn10264_c0), EC 2.7.8.5
   Glycerol-3-phosphate + CDP-1,2-diisohexadecanoylglycerol <-> CMP + Diisohexadecanoylphosphatidylglycerophosphate  (cytosol)
   Genes: pgsA [Atu1128]

7. isohexadecanoyl-Phosphatidylglycerophosphate phosphohydrolase (rxn10270_c0), EC 3.1.3.27
   H2O + Diisohexadecanoylphosphatidylglycerophosphate -> Phosphate + H+ + Diisohexadecanoylphosphatidylglycerol  (cytosol)
   Genes: ATU_RS12710 [Atu2611]

8. isohexadecanoyl-cardiolipin synthase (rxn10342_c0)
   2 Diisohexadecanoylphosphatidylglycerol <-> Glycerol + Isohexadecanoylcardiolipin (B. subtilis)  (cytosol)
   Genes: ATU_RS12115 [Atu2486] and ATU_RS08005 [Atu1630]

9. stearoyl-cardiolipin synthase (rxn10336_c0)
   2 Phosphatidylglycerol dioctadecanoyl <-> Glycerol + Stearoylcardiolipin (B. subtilis)  (cytosol)
   Genes: ATU_RS12115 [Atu2486] and ATU_RS08005 [Atu1630]

10. isoheptadecanoyl-cardiolipin synthase (rxn10337_c0)
   2 Diisoheptadecanoylphosphatidylglycerol <-> Glycerol + Isoheptadecanoylcardiolipin (B. subtilis)  (cytosol)
   Genes: ATU_RS12115 [Atu2486] and ATU_RS08005 [Atu1630]

11. anteisoheptadecanoyl-cardiolipin synthase (rxn10338_c0)
   2 Dianteisoheptadecanoylphosphatidylglycerol <-> Glycerol + Anteisoheptadecanoylcardiolipin (B. subtilis)  (cytosol)
   Genes: ATU_RS12115 [Atu2486] and ATU_RS08005 [Atu1630]

12. myristoyl-cardiolipin synthase (rxn10335_c0)
   2 Phosphatidylglycerol ditetradecanoyl <-> Glycerol + Myristoylcardiolipin (B. subtilis)  (cytosol)
   Genes: ATU_RS12115 [Atu2486] and ATU_RS08005 [Atu1630]

13. isopentadecanoyl-cardiolipin synthase (rxn10340_c0)
   2 Diisopentadecanoylphosphatidylglycerol <-> Glycerol + Isopentadecanoylcardiolipin (B. subtilis)  (cytosol)
   Genes: ATU_RS12115 [Atu2486] and ATU_RS08005 [Atu1630]

14. palmitoyl-cardiolipin synthase (rxn10334_c0)
   2 Phosphatidylglycerol dihexadecanoyl <-> Glycerol + Palmitoylcardiolipin (B. subtilis)  (cytosol)
   Genes: ATU_RS12115 [Atu2486] and ATU_RS08005 [Atu1630]

15. isotetradecanoyl-cardiolipin synthase (rxn10339_c0)
   2 Diisotetradecanoylphosphatidylglycerol <-> Glycerol + Isotetradecanoylcardiolipin (B. subtilis)  (cytosol)
   Genes: ATU_RS12115 [Atu2486] and ATU_RS08005 [Atu1630]

16. anteisopentadecanoyl-cardiolipin synthase (rxn10341_c0)
   2 Dianteisopentadecanoylphosphatidylglycerol <-> Glycerol + Anteisopentadecanoylcardiolipin (B. subtilis)  (cytosol)
   Genes: ATU_RS12115 [Atu2486] and ATU_RS08005 [Atu1630]

17. GramNegativeBiomass auto biomass (bio1_biomass)
   35.5403 H2O + 40.1102 ATP + 0.00309647 NAD + 0.00309647 NADP + 0.00309647 CoA + 0.00309647 FAD + 0.00309647 Pyridoxal phosphate + 0.00309647 S-Adenosyl-L-methionine + 0.219088 L-Glutamate + 0.00309647 Heme + 0.00309647 Mn2+ + 0.50987 Glycine + 0.00309647 Zn2+ + 0.427934 L-Alanine + 0.135407 GTP + 0.285438 L-Lysine + 0.200831 L-Aspartate + 0.00309647 GSH + 0.00309647 Sulfate + 0.246697 L-Arginine + 0.0841036 CTP + 0.219088 L-Glutamine + 0.179456 L-Serine + 0.00309647 TPP + 0.00309647 Cu2+ + 0.127801 L-Methionine + 0.0908319 UTP + 0.00309647 Ca2+ + 0.0472019 L-Tryptophan + 0.154519 L-Phenylalanine + 0.120677 L-Tyrosine + 0.0761465 L-Cysteine + 0.00309647 Tetrahydrofolate + 0.00309647 Cl- + 0.375389 L-Leucine + 0.0131357 dATP + 0.00309647 Putrescine + 0.0792636 L-Histidine + 0.184355 L-Proline + 0.200831 L-Asparagine + 0.00309647 Co2+ + 0.352233 L-Valine + 0.211073 L-Threonine + 0.00309647 Calomide + 0.00309647 10-Formyltetrahydrofolate + 0.00309647 K+ + 0.00309647 Riboflavin + 0.0189026 dGTP + 0.00309647 Mg + 0.00309647 Spermidine + 0.241799 L-Isoleucine + 0.00309647 5-Methyltetrahydrofolate + 0.0189026 dCTP + 0.0131357 TTP + 0.00309647 Siroheme + 0.0250106 Bactoprenyl diphosphate + 0.00309647 Fe2+ + 0.00309647 fe3 + 0.00309647 ACP + 0.00309647 2-Demethylmenaquinone 8 + 0.0250106 core oligosaccharide lipid A + 0.00309647 Menaquinone 8 + 0.010648 phosphatidylethanolamine dioctadecanoyl + 0.010648 Phosphatidylglycerol dioctadecanoyl + 0.00309647 Ubiquinone-8 + 0.0250106 Peptidoglycan polymer (n subunits) + 0.010648 Diisoheptadecanoylphosphatidylethanolamine + 0.010648 Dianteisoheptadecanoylphosphatidylethanolamine + 0.010648 Diisoheptadecanoylphosphatidylglycerol + 0.010648 Dianteisoheptadecanoylphosphatidylglycerol + 0.010648 Stearoylcardiolipin (B. subtilis) + 0.010648 Isoheptadecanoylcardiolipin (B. subtilis) + 0.010648 Anteisoheptadecanoylcardiolipin (B. subtilis) + Protein biosynthesis + DNA replication + RNA transcription -> 40 ADP + 39.9969 Phosphate + 0.484595 PPi + 40 H+ + 0.00309647 Dimethylbenzimidazole + 0.00309647 Cobinamide + Biomass + 0.00309647 apo-ACP + 0.0250106 Peptidoglycan polymer (n-1 subunits)  (cytosol)

18. Peptidoglycan subunit synthesis (rxn10199_c0)
   Undecaprenyl-diphospho-N-acetylmuramoyl--N-acetylglucosamine-L-ala-D-glu-meso-2-6-diaminopimeloyl-D-ala-D-ala + Peptidoglycan polymer (n-1 subunits) <-> Bactoprenyl diphosphate + Peptidoglycan polymer (n subunits)  (cytosol)
   Genes: pbpC [Atu3694] and ATU_RS00500 [Atu0103] and ATU_RS04595 [Atu0931] and ATU_RS06615 [Atu1341]

19. isohexadecanoyl-Diacylglycerol kinase (rxn10258_c0), EC 2.7.1.107
   ATP + 1,2-Diisohexadecanoyl-sn-glycerol <-> ADP + 1,2-diisohexadecanoyl-sn-glycerol 3-phosphate  (cytosol)
   Genes: ATU_RS09235 [Atu1889]

20. isohexadecanoyl-glycerol-3-phosphate O-acyltransferase (rxn10210_c0), EC 2.3.1.15
   Glycerol-3-phosphate + fa6coa -> CoA + 1-isohexadecanoyl-sn-glycerol 3-phosphate  (cytosol)
   Genes: plsY [Atu1306] and plsX [Atu1178]

21. 14-methyl-pentadecanoyl-ACP:[acyl-carrier-protein] transferase (rxn05456_c0), EC 2.3.1.0
   CoA + 2 H+ + 14-methyl-pentadecanoyl-ACP <-> fa6coa + ACP  (cytosol)
   Genes: ATU_RS17075 [Atu3681] and fabD [Atu1094]

22. [Acyl-carrier-protein] acetyltransferase (rxn05457_c0)
   CoA + Myristoyl-ACP <-> Myristoyl-CoA + ACP  (cytosol)
   Genes: ATU_RS17075 [Atu3681] and fabD [Atu1094]

23. myristoyl-glycerol-3-phosphate O-acyltransferase (rxn10203_c0), EC 2.3.1.15
   Glycerol-3-phosphate + Myristoyl-CoA -> CoA + 1-tetradecanoyl-sn-glycerol 3-phosphate  (cytosol)
   Genes: plsY [Atu1306] and plsX [Atu1178]

24. myristoyl-1-acylglycerol-3-phosphate O-acyltransferase (rxn10212_c0), EC 2.3.1.51
   H+ + Myristoyl-CoA + 1-tetradecanoyl-sn-glycerol 3-phosphate -> CoA + 1,2-ditetradecanoyl-sn-glycerol 3-phosphate  (cytosol)
   Genes: olsA [Atu0355] and ATU_RS16750 [Atu3609]

25. stearyl-ACP:[acyl-carrier-protein] transferase (rxn05459_c0), EC 2.3.1.3
   CoA + H+ + Octodecanoyl-ACP <-> strcoa + ACP  (cytosol)
   Genes: ATU_RS17075 [Atu3681] and fabD [Atu1094]

26. stearoyl-1-acylglycerol-3-phosphate O-acyltransferase (rxn10213_c0), EC 2.3.1.51
   H+ + strcoa + 1-octadecanoyl-sn-glycerol 3-phosphate -> CoA + 1,2-dioctadecanoyl-sn-glycerol 3-phosphate  (cytosol)
   Genes: olsA [Atu0355] and ATU_RS16750 [Atu3609]

27. 13-methyl-tetra-decanoyl-ACP:[acyl-carrier-protein] transferase (rxn05453_c0), EC 2.3.1.0
   CoA + 2 H+ + 13-methyl-tetra-decanoyl-ACP <-> fa3coa + ACP  (cytosol)
   Genes: ATU_RS17075 [Atu3681] and fabD [Atu1094]

28. isopentadecanoyl-glycerol-3-phosphate O-acyltransferase (rxn10208_c0), EC 2.3.1.15
   Glycerol-3-phosphate + fa3coa -> CoA + 1-isopentadecanoyl-sn-glycerol 3-phosphate  (cytosol)
   Genes: plsY [Atu1306] and plsX [Atu1178]

29. isopentadecanoyl-1-acylglycerol-3-phosphate O-acyltransferase (rxn10217_c0), EC 2.3.1.51
   fa3coa + 1-isopentadecanoyl-sn-glycerol 3-phosphate -> CoA + H+ + 1,2-diisopentadecanoyl-sn-glycerol 3-phosphate  (cytosol)
   Genes: olsA [Atu0355] and ATU_RS16750 [Atu3609]

30. isopentadecanoyl-Diacylglycerol kinase (rxn10256_c0), EC 2.7.1.107
   ATP + 1,2-Diisopentadecanoyl-sn-glycerol <-> ADP + 1,2-diisopentadecanoyl-sn-glycerol 3-phosphate  (cytosol)
   Genes: ATU_RS09235 [Atu1889]

31. isopentadecanoyl-phosphatidate cytidylyltransferase (rxn10223_c0), EC 2.7.7.41
   CTP + 1,2-diisopentadecanoyl-sn-glycerol 3-phosphate <-> PPi + H+ + CDP-1,2-diisopentadecanoylglycerol  (cytosol)
   Genes: ATU_RS06805 [Atu1379]

32. isopentadecanoyl-CDPdiacylglycerol:sn-glycerol-3-phosphate 3-phosphatidyltransferase (rxn10262_c0), EC 2.7.8.5
   Glycerol-3-phosphate + CDP-1,2-diisopentadecanoylglycerol <-> CMP + Diisopentadecanoylphosphatidylglycerophosphate  (cytosol)
   Genes: pgsA [Atu1128]

33. isopentadecanoyl-Phosphatidylglycerophosphate phosphohydrolase (rxn10268_c0), EC 3.1.3.27
   H2O + Diisopentadecanoylphosphatidylglycerophosphate -> Phosphate + H+ + Diisopentadecanoylphosphatidylglycerol  (cytosol)
   Genes: ATU_RS12710 [Atu2611]

34. isopentadecanoyl-CDPdiacylglycerol-serine O-phosphatidyltransferase (rxn10229_c0), EC 2.7.8.8
   L-Serine + CDP-1,2-diisopentadecanoylglycerol -> CMP + 2 H+ + Diisopentadecanoylphosphatidylserine  (cytosol)
   Genes: pssA [Atu1062]

35. isopentadecanoyl-phosphatidylserine decarboxylase (rxn10235_c0), EC 4.1.1.65
   2 H+ + Diisopentadecanoylphosphatidylserine <-> CO2 + Diisopentadecanoylphosphatidylethanolamine  (cytosol)
   Genes: ATU_RS05265 [Atu1063]

36. 2-methylbutanoyl-CoA:[acyl-carrier-protein] transferase (rxn05358_c0), EC 2.3.1.0
   2-Methylbutyryl-CoA + ACP <-> CoA + H+ + 2-methylbutyryl-ACP  (cytosol)
   Genes: ATU_RS17075 [Atu3681] and fabD [Atu1094]

37. 4-methyl-3-oxo-hexanoyl-ACP:malonyl-[acyl-carrier-protein] C-acyltransferase (decarboxylating) (rxn05359_c0), EC 2.3.1.0
   Malonyl-acyl-carrierprotein- + 2-methylbutyryl-ACP -> CO2 + ACP + 4-methyl-3-oxo-hexanoyl-ACP  (cytosol)
   Genes: fabF [Atu1097] and ATU_RS05820 [Atu1179] and ATU_RS07840 [Atu1596]

38. 2-methylpropionyl-CoA:[acyl-carrier-protein] transferase (rxn05408_c0), EC 2.3.1.0
   Isobutyryl-CoA + ACP <-> CoA + H+ + isobutyryl-ACP  (cytosol)
   Genes: ATU_RS17075 [Atu3681] and fabD [Atu1094]

39. 2-methylpropionyl-ACP:malonyl-[acyl-carrier-protein] C-acyltransferase (decarboxylating) (rxn05409_c0), EC 2.3.1.0
   Malonyl-acyl-carrierprotein- + isobutyryl-ACP -> CO2 + ACP + 4-methyl-3-oxo-pentanoyl-ACP  (cytosol)
   Genes: fabF [Atu1097] and ATU_RS05820 [Atu1179] and ATU_RS07840 [Atu1596]

40. 14-methyl-hexa-decanoyl-ACP:[acyl-carrier-protein] transferase (rxn05452_c0), EC 2.3.1.0
   CoA + 2 H+ + 14-methyl-hexa-decanoyl-ACP <-> fa12coa + ACP  (cytosol)
   Genes: ATU_RS17075 [Atu3681] and fabD [Atu1094]

41. anteisoheptadecanoyl-1-acylglycerol-3-phosphate O-acyltransferase (rxn10215_c0), EC 2.3.1.51
   fa12coa + 1-anteisoheptadecanoyl-sn-glycerol 3-phosphate -> CoA + H+ + 1,2-dianteisoheptadecanoyl-sn-glycerol 3-phosphate  (cytosol)
   Genes: olsA [Atu0355] and ATU_RS16750 [Atu3609]

42. anteisoheptadecanoyl-Diacylglycerol kinase (rxn10254_c0), EC 2.7.1.107
   ATP + 1,2-Dianteisoheptadecanoyl-sn-glycerol <-> ADP + 1,2-dianteisoheptadecanoyl-sn-glycerol 3-phosphate  (cytosol)
   Genes: ATU_RS09235 [Atu1889]

43. anteisoheptadecanoyl-phosphatidate cytidylyltransferase (rxn10221_c0), EC 2.7.7.41
   CTP + 1,2-dianteisoheptadecanoyl-sn-glycerol 3-phosphate <-> PPi + H+ + CDP-1,2-dianteisoheptadecanoylglycerol  (cytosol)
   Genes: ATU_RS06805 [Atu1379]

44. anteisoheptadecanoyl-CDPdiacylglycerol-serine O-phosphatidyltransferase (rxn10227_c0), EC 2.7.8.8
   L-Serine + CDP-1,2-dianteisoheptadecanoylglycerol -> CMP + 2 H+ + Dianteisoheptadecanoylphosphatidylserine  (cytosol)
   Genes: pssA [Atu1062]

45. anteisoheptadecanoyl-phosphatidylserine decarboxylase (rxn10233_c0), EC 4.1.1.65
   2 H+ + Dianteisoheptadecanoylphosphatidylserine <-> CO2 + Dianteisoheptadecanoylphosphatidylethanolamine  (cytosol)
   Genes: ATU_RS05265 [Atu1063]

46. anteisoheptadecanoyl-CDPdiacylglycerol:sn-glycerol-3-phosphate 3-phosphatidyltransferase (rxn10260_c0), EC 2.7.8.5
   Glycerol-3-phosphate + CDP-1,2-dianteisoheptadecanoylglycerol <-> CMP + Dianteisoheptadecanoylphosphatidylglycerophosphate  (cytosol)
   Genes: pgsA [Atu1128]

47. anteisoheptadecanoyl-Phosphatidylglycerophosphate phosphohydrolase (rxn10266_c0), EC 3.1.3.27
   H2O + Dianteisoheptadecanoylphosphatidylglycerophosphate -> Phosphate + H+ + Dianteisoheptadecanoylphosphatidylglycerol  (cytosol)
   Genes: ATU_RS12710 [Atu2611]

48. anteisoheptadecanoyl-glycerol-3-phosphate O-acyltransferase (rxn10206_c0), EC 2.3.1.15
   Glycerol-3-phosphate + fa12coa -> CoA + 1-anteisoheptadecanoyl-sn-glycerol 3-phosphate  (cytosol)
   Genes: plsY [Atu1306] and plsX [Atu1178]

49. 12-methyl-tetra-decanoyl-ACP:[acyl-carrier-protein] transferase (rxn05451_c0), EC 2.3.1.0
   CoA + 2 H+ + 12-methyl-tetra-decanoyl-ACP <-> fa4coa + ACP  (cytosol)
   Genes: ATU_RS17075 [Atu3681] and fabD [Atu1094]

50. anteisopentadecanoyl-glycerol-3-phosphate O-acyltransferase (rxn10209_c0), EC 2.3.1.15
   Glycerol-3-phosphate + fa4coa -> CoA + 1-anteisopentadecanoyl-sn-glycerol 3-phosphate  (cytosol)
   Genes: plsY [Atu1306] and plsX [Atu1178]

51. anteisopentadecanoyl-1-acylglycerol-3-phosphate O-acyltransferase (rxn10218_c0), EC 2.3.1.51
   fa4coa + 1-anteisopentadecanoyl-sn-glycerol 3-phosphate -> CoA + H+ + 1,2-dianteisopentadecanoyl-sn-glycerol 3-phosphate  (cytosol)
   Genes: olsA [Atu0355] and ATU_RS16750 [Atu3609]

52. anteisopentadecanoyl-phosphatidate cytidylyltransferase (rxn10224_c0), EC 2.7.7.41
   CTP + 1,2-dianteisopentadecanoyl-sn-glycerol 3-phosphate <-> PPi + H+ + CDP-1,2-dianteisopentadecanoylglycerol  (cytosol)
   Genes: ATU_RS06805 [Atu1379]

53. anteisopentadecanoyl-CDPdiacylglycerol-serine O-phosphatidyltransferase (rxn10230_c0), EC 2.7.8.8
   L-Serine + CDP-1,2-dianteisopentadecanoylglycerol -> CMP + 2 H+ + Dianteisopentadecanoylphosphatidylserine  (cytosol)
   Genes: pssA [Atu1062]

54. anteisopentadecanoyl-phosphatidylserine decarboxylase (rxn10236_c0), EC 4.1.1.65
   2 H+ + Dianteisopentadecanoylphosphatidylserine <-> CO2 + Dianteisopentadecanoylphosphatidylethanolamine  (cytosol)
   Genes: ATU_RS05265 [Atu1063]

55. anteisopentadecanoyl-CDPdiacylglycerol:sn-glycerol-3-phosphate 3-phosphatidyltransferase (rxn10263_c0), EC 2.7.8.5
   Glycerol-3-phosphate + CDP-1,2-dianteisopentadecanoylglycerol <-> CMP + Dianteisopentadecanoylphosphatidylglycerophosphate  (cytosol)
   Genes: pgsA [Atu1128]

56. anteisopentadecanoyl-Phosphatidylglycerophosphate phosphohydrolase (rxn10269_c0), EC 3.1.3.27
   H2O + Dianteisopentadecanoylphosphatidylglycerophosphate -> Phosphate + H+ + Dianteisopentadecanoylphosphatidylglycerol  (cytosol)
   Genes: ATU_RS12710 [Atu2611]

57. anteisopentadecanoyl-Diacylglycerol kinase (rxn10257_c0), EC 2.7.1.107
   ATP + 1,2-Dianteisopentadecanoyl-sn-glycerol <-> ADP + 1,2-dianteisopentadecanoyl-sn-glycerol 3-phosphate  (cytosol)
   Genes: ATU_RS09235 [Atu1889]

58. 12-methyl-tridecanoyl-ACP:[acyl-carrier-protein] transferase (rxn05455_c0), EC 2.3.1.0
   CoA + 2 H+ + 12-methyl-tridecanoyl-ACP <-> fa1coa + ACP  (cytosol)
   Genes: ATU_RS17075 [Atu3681] and fabD [Atu1094]

59. isotetradecanoyl-1-acylglycerol-3-phosphate O-acyltransferase (rxn10216_c0), EC 2.3.1.51
   fa1coa + 1-isotetradecanoyl-sn-glycerol 3-phosphate -> CoA + H+ + 1,2-diisotetradecanoyl-sn-glycerol 3-phosphate  (cytosol)
   Genes: olsA [Atu0355] and ATU_RS16750 [Atu3609]

60. isotetradecanoyl-phosphatidate cytidylyltransferase (rxn10222_c0), EC 2.7.7.41
   CTP + 1,2-diisotetradecanoyl-sn-glycerol 3-phosphate <-> PPi + H+ + CDP-1,2-diisotetradecanoylglycerol  (cytosol)
   Genes: ATU_RS06805 [Atu1379]

61. isotetradecanoyl-CDPdiacylglycerol-serine O-phosphatidyltransferase (rxn10228_c0), EC 2.7.8.8
   L-Serine + CDP-1,2-diisotetradecanoylglycerol -> CMP + 2 H+ + Diisotetradecanoylphosphatidylserine  (cytosol)
   Genes: pssA [Atu1062]

62. isotetradecanoyl-phosphatidylserine decarboxylase (rxn10234_c0), EC 4.1.1.65
   2 H+ + Diisotetradecanoylphosphatidylserine <-> CO2 + Diisotetradecanoylphosphatidylethanolamine  (cytosol)
   Genes: ATU_RS05265 [Atu1063]

63. isotetradecanoyl-CDPdiacylglycerol:sn-glycerol-3-phosphate 3-phosphatidyltransferase (rxn10261_c0), EC 2.7.8.5
   Glycerol-3-phosphate + CDP-1,2-diisotetradecanoylglycerol <-> CMP + Diisotetradecanoylphosphatidylglycerophosphate  (cytosol)
   Genes: pgsA [Atu1128]

64. isotetradecanoyl-Phosphatidylglycerophosphate phosphohydrolase (rxn10267_c0), EC 3.1.3.27
   H2O + Diisotetradecanoylphosphatidylglycerophosphate -> Phosphate + H+ + Diisotetradecanoylphosphatidylglycerol  (cytosol)
   Genes: ATU_RS12710 [Atu2611]

65. isotetradecanoyl-Diacylglycerol kinase (rxn10255_c0), EC 2.7.1.107
   ATP + 1,2-Diisotetradecanoyl-sn-glycerol <-> ADP + 1,2-diisotetradecanoyl-sn-glycerol 3-phosphate  (cytosol)
   Genes: ATU_RS09235 [Atu1889]

66. isotetradecanoyl-glycerol-3-phosphate O-acyltransferase (rxn10207_c0), EC 2.3.1.15
   Glycerol-3-phosphate + fa1coa -> CoA + 1-isotetradecanoyl-sn-glycerol 3-phosphate  (cytosol)
   Genes: plsY [Atu1306] and plsX [Atu1178]

67. 15-methyl-hexa-decanoyl-ACP:[acyl-carrier-protein] transferase (rxn05454_c0), EC 2.3.1.0
   CoA + 2 H+ + 15-methyl-hexa-decanoyl-ACP <-> fa11coa + ACP  (cytosol)
   Genes: ATU_RS17075 [Atu3681] and fabD [Atu1094]

68. isoheptadecanoyl-glycerol-3-phosphate O-acyltransferase (rxn10205_c0), EC 2.3.1.15
   Glycerol-3-phosphate + fa11coa -> CoA + 1-isoheptadecanoyl-sn-glycerol 3-phosphate  (cytosol)
   Genes: plsY [Atu1306] and plsX [Atu1178]

69. isoheptadecanoyl-1-acylglycerol-3-phosphate O-acyltransferase (rxn10214_c0), EC 2.3.1.51
   fa11coa + 1-isoheptadecanoyl-sn-glycerol 3-phosphate -> CoA + H+ + 1,2-diisoheptadecanoyl-sn-glycerol 3-phosphate  (cytosol)
   Genes: olsA [Atu0355] and ATU_RS16750 [Atu3609]

70. isoheptadecanoyl-Diacylglycerol kinase (rxn10253_c0), EC 2.7.1.107
   ATP + 1,2-Diisoheptadecanoyl-sn-glycerol <-> ADP + 1,2-diisoheptadecanoyl-sn-glycerol 3-phosphate  (cytosol)
   Genes: ATU_RS09235 [Atu1889]

71. isoheptadecanoyl-phosphatidate cytidylyltransferase (rxn10220_c0), EC 2.7.7.41
   CTP + 1,2-diisoheptadecanoyl-sn-glycerol 3-phosphate <-> PPi + H+ + CDP-1,2-diisoheptadecanoylglycerol  (cytosol)
   Genes: ATU_RS06805 [Atu1379]

72. isoheptadecanoyl-CDPdiacylglycerol-serine O-phosphatidyltransferase (rxn10226_c0), EC 2.7.8.8
   L-Serine + CDP-1,2-diisoheptadecanoylglycerol -> CMP + 2 H+ + Diisoheptadecanoylphosphatidylserine  (cytosol)
   Genes: pssA [Atu1062]

73. isoheptadecanoyl-phosphatidylserine decarboxylase (rxn10232_c0), EC 4.1.1.65
   2 H+ + Diisoheptadecanoylphosphatidylserine <-> CO2 + Diisoheptadecanoylphosphatidylethanolamine  (cytosol)
   Genes: ATU_RS05265 [Atu1063]

74. isoheptadecanoyl-CDPdiacylglycerol:sn-glycerol-3-phosphate 3-phosphatidyltransferase (rxn10259_c0), EC 2.7.8.5
   Glycerol-3-phosphate + CDP-1,2-diisoheptadecanoylglycerol <-> CMP + Diisoheptadecanoylphosphatidylglycerophosphate  (cytosol)
   Genes: pgsA [Atu1128]

75. isoheptadecanoyl-Phosphatidylglycerophosphate phosphohydrolase (rxn10265_c0), EC 3.1.3.27
   H2O + Diisoheptadecanoylphosphatidylglycerophosphate -> Phosphate + H+ + Diisoheptadecanoylphosphatidylglycerol  (cytosol)
   Genes: ATU_RS12710 [Atu2611]

76. 3-methylbutanoyl-CoA:[acyl-carrier-protein] transferase (rxn05383_c0), EC 2.3.1.0
   Isovaleryl-CoA + ACP <-> CoA + H+ + isovaleryl-ACP  (cytosol)
   Genes: ATU_RS17075 [Atu3681] and fabD [Atu1094]

77. 3-methylbutanoyl-ACP:malonyl-[acyl-carrier-protein] C-acyltransferase (decarboxylating) (rxn05384_c0), EC 2.3.1.0
   Malonyl-acyl-carrierprotein- + isovaleryl-ACP -> CO2 + ACP + 5-methyl-3-oxo-hexanoyl-ACP  (cytosol)
   Genes: fabF [Atu1097] and ATU_RS05820 [Atu1179] and ATU_RS07840 [Atu1596]

78. 5-methyl-3-oxo-hexanoyl-ACP:NADP+ oxidoreductase (rxn05385_c0), EC 1.1.1.0
   NADPH + H+ + 5-methyl-3-oxo-hexanoyl-ACP <-> NADP + 5-methyl-3-hydroxy-hexanoyl-ACP  (cytosol)
   Genes: ATU_RS16360 [Atu3531] and fabG [Atu5250] and ATU_RS03475 [Atu0705] and ATU_RS14045 [Atu3051] and fabG [Atu1095] and ATU_RS20255 [Atu4325] and ATU_RS24535 [Atu5122]

79. 5-methyl-3-hydroxy-hexanoyl-ACP hydro-lyase (rxn05386_c0), EC 4.2.1.0
   5-methyl-3-hydroxy-hexanoyl-ACP -> H2O + 5-methyl-trans-hex-2-enoyl-ACP  (cytosol)

80. 5-methyl-trans-hex-2-enoyl-ACP:NADP+ oxidoreductase (A-specific) (rxn05387_c0), EC 1.3.1.0
   NADPH + H+ + 5-methyl-trans-hex-2-enoyl-ACP -> NADP + 5-methyl-hexanoyl-ACP  (cytosol)
   Genes: ATU_RS25750 [Atu5391] and ATU_RS24785 [Atu5181] and ATU_RS24805 [Atu5185]

81. 5-methyl-hexanoyl-ACP:malonyl-[acyl-carrier-protein] C-acyltransferase (decarboxylating) (rxn05388_c0), EC 2.3.1.0
   Malonyl-acyl-carrierprotein- + 5-methyl-hexanoyl-ACP -> CO2 + ACP + 7-methyl-3-oxo-octanoyl-ACP  (cytosol)
   Genes: fabF [Atu1097] and ATU_RS05820 [Atu1179] and ATU_RS07840 [Atu1596]

82. 7-methyl-3-oxo-octanoyl-ACP:NADP+ oxidoreductase (rxn05389_c0), EC 1.1.1.0
   NADPH + H+ + 7-methyl-3-oxo-octanoyl-ACP <-> NADP + 7-methyl-3-hydroxy-octanoyl-ACP  (cytosol)
   Genes: ATU_RS16360 [Atu3531] and fabG [Atu5250] and ATU_RS03475 [Atu0705] and ATU_RS14045 [Atu3051] and fabG [Atu1095] and ATU_RS20255 [Atu4325] and ATU_RS24535 [Atu5122]

83. 7-methyl-3-hydroxy-octanoyl-ACP hydro-lyase (rxn05390_c0), EC 4.2.1.0
   7-methyl-3-hydroxy-octanoyl-ACP -> H2O + 7-methyl-trans-oct-2-enoyl-ACP  (cytosol)

84. 7-methyl-trans-oct-2-enoyl-ACP:NAD+ oxidoreductase (A-specific) (rxn05440_c0), EC 1.3.1.0
   NADH + H+ + 7-methyl-trans-oct-2-enoyl-ACP -> NAD + 7-methyl-octanoyl-ACP  (cytosol)
   Genes: fabI [Atu0757] and fabI [Atu0149]

85. 7-methyl-octanoyl-ACP:malonyl-[acyl-carrier-protein] C-acyltransferase (decarboxylating) (rxn05392_c0), EC 2.3.1.0
   Malonyl-acyl-carrierprotein- + 7-methyl-octanoyl-ACP -> CO2 + ACP + 9-methyl-3-oxo-decanoyl-ACP  (cytosol)
   Genes: fabF [Atu1097] and ATU_RS05820 [Atu1179] and ATU_RS07840 [Atu1596]

86. 9-methyl-3-oxo-decanoyl-ACP:NADP+ oxidoreductase (rxn05393_c0), EC 1.1.1.0
   NADPH + H+ + 9-methyl-3-oxo-decanoyl-ACP <-> NADP + 9-methyl-3-hydroxy-decanoyl-ACP  (cytosol)
   Genes: ATU_RS16360 [Atu3531] and fabG [Atu5250] and ATU_RS03475 [Atu0705] and ATU_RS14045 [Atu3051] and fabG [Atu1095] and ATU_RS20255 [Atu4325] and ATU_RS24535 [Atu5122]

87. 9-methyl-3-hydroxy-decanoyl-ACP hydro-lyase (rxn05394_c0), EC 4.2.1.0
   9-methyl-3-hydroxy-decanoyl-ACP -> H2O + 9-methyl-trans-dec-2-enoyl-ACP  (cytosol)

88. 9-methyl-trans-dec-2-enoyl-ACP:NAD+ oxidoreductase (A-specific) (rxn05441_c0), EC 1.3.1.0
   NADH + H+ + 9-methyl-trans-dec-2-enoyl-ACP -> NAD + 9-methyl-decanoyl-ACP  (cytosol)
   Genes: fabI [Atu0757] and fabI [Atu0149]

89. 9-methyl-decanoyl-ACP:malonyl-[acyl-carrier-protein] C-acyltransferase (decarboxylating) (rxn05396_c0), EC 2.3.1.0
   Malonyl-acyl-carrierprotein- + 9-methyl-decanoyl-ACP -> CO2 + ACP + 11-methyl-3-oxo-dodecanoyl-ACP  (cytosol)
   Genes: ATU_RS05820 [Atu1179] and fabF [Atu1097] and ATU_RS07840 [Atu1596]

90. 11-methyl-3-oxo-dodecanoyl-ACP:NADP+ oxidoreductase (rxn05397_c0), EC 1.1.1.0
   NADPH + H+ + 11-methyl-3-oxo-dodecanoyl-ACP <-> NADP + 11-methyl-3-hydroxy-dodecanoyl-ACP  (cytosol)
   Genes: ATU_RS16360 [Atu3531] and fabG [Atu5250] and ATU_RS03475 [Atu0705] and ATU_RS14045 [Atu3051] and fabG [Atu1095] and ATU_RS20255 [Atu4325] and ATU_RS24535 [Atu5122]

91. 11-methyl-3-hydroxy-dodecanoyl-ACP hydro-lyase (rxn05398_c0), EC 4.2.1.0
   11-methyl-3-hydroxy-dodecanoyl-ACP -> H2O + 11-methyl-trans-dodec-2-enoyl-ACP  (cytosol)

92. 11-methyl-trans-dodec-2-enoyl-ACP:NAD+ oxidoreductase (A-specific) (rxn05442_c0), EC 1.3.1.0
   NADH + H+ + 11-methyl-trans-dodec-2-enoyl-ACP -> NAD + 11-methyl-dodecanoyl-ACP  (cytosol)
   Genes: fabI [Atu0757] and fabI [Atu0149]

93. 11-methyl-dodecanoyl-ACP:malonyl-[acyl-carrier-protein] C-acyltransferase (decarboxylating) (rxn05400_c0), EC 2.3.1.0
   Malonyl-acyl-carrierprotein- + 11-methyl-dodecanoyl-ACP -> CO2 + ACP + 13-methyl-3-oxo-tetra-decanoyl-ACP  (cytosol)
   Genes: fabF [Atu1097] and ATU_RS05820 [Atu1179] and ATU_RS07840 [Atu1596]

94. 13-methyl-3-oxo-tetra-decanoyl-ACP:NADP+ oxidoreductase (rxn05401_c0), EC 1.1.1.0
   NADPH + H+ + 13-methyl-3-oxo-tetra-decanoyl-ACP <-> NADP + 13-methyl-3-hydroxy-tetra-decanoyl-ACP  (cytosol)
   Genes: ATU_RS16360 [Atu3531] and fabG [Atu5250] and ATU_RS03475 [Atu0705] and ATU_RS14045 [Atu3051] and fabG [Atu1095] and ATU_RS20255 [Atu4325] and ATU_RS24535 [Atu5122]

95. 13-methyl-3-hydroxy-tetra-decanoyl-ACP hydro-lyase (rxn05402_c0), EC 4.2.1.0
   13-methyl-3-hydroxy-tetra-decanoyl-ACP -> H2O + 13-methyl-trans-tetra-dec-2-enoyl-ACP  (cytosol)

96. 13-methyl-trans-tetra-dec-2-enoyl-ACP:NAD+ oxidoreductase (A-specific) (rxn05443_c0), EC 1.3.1.0
   NADH + H+ + 13-methyl-trans-tetra-dec-2-enoyl-ACP -> NAD + 13-methyl-tetra-decanoyl-ACP  (cytosol)
   Genes: fabI [Atu0757] and fabI [Atu0149]

97. 13-methyl-tetra-decanoyl-ACP:malonyl-[acyl-carrier-protein] C-acyltransferase (decarboxylating) (rxn05404_c0), EC 2.3.1.0
   Malonyl-acyl-carrierprotein- + 13-methyl-tetra-decanoyl-ACP -> CO2 + ACP + 15-methyl-3-oxo-hexa-decanoyl-ACP  (cytosol)
   Genes: ATU_RS05820 [Atu1179] and fabF [Atu1097] and ATU_RS07840 [Atu1596]

98. 15-methyl-3-oxo-hexa-decanoyl-ACP:NADP+ oxidoreductase (rxn05405_c0), EC 1.1.1.0
   NADPH + H+ + 15-methyl-3-oxo-hexa-decanoyl-ACP <-> NADP + 15-methyl-3-hydroxy-hexa-decanoyl-ACP  (cytosol)
   Genes: ATU_RS16360 [Atu3531] and fabG [Atu5250] and ATU_RS03475 [Atu0705] and ATU_RS14045 [Atu3051] and fabG [Atu1095] and ATU_RS20255 [Atu4325] and ATU_RS24535 [Atu5122]

99. 15-methyl-3-hydroxy-hexa-decanoyl-ACP hydro-lyase (rxn05406_c0), EC 4.2.1.0
   15-methyl-3-hydroxy-hexa-decanoyl-ACP -> H2O + 15-methyl-trans-hexa-dec-2-enoyl-ACP  (cytosol)

100. 15-methyl-trans-hexa-dec-2-enoyl-ACP:NADP+ oxidoreductase (A-specific) (rxn05407_c0), EC 1.3.1.0
   NADPH + H+ + 15-methyl-trans-hexa-dec-2-enoyl-ACP -> NADP + 15-methyl-hexa-decanoyl-ACP  (cytosol)
   Genes: ATU_RS25750 [Atu5391] and ATU_RS24785 [Atu5181] and ATU_RS24805 [Atu5185]

101. 15-methyl-trans-hexa-dec-2-enoyl-ACP:NAD+ oxidoreductase (A-specific) (rxn05444_c0), EC 1.3.1.0
   NADH + H+ + 15-methyl-trans-hexa-dec-2-enoyl-ACP -> NAD + 15-methyl-hexa-decanoyl-ACP  (cytosol)
   Genes: fabI [Atu0757] and fabI [Atu0149]

102. 13-methyl-trans-tetra-dec-2-enoyl-ACP:NADP+ oxidoreductase (A-specific) (rxn05403_c0), EC 1.3.1.0
   NADPH + H+ + 13-methyl-trans-tetra-dec-2-enoyl-ACP -> NADP + 13-methyl-tetra-decanoyl-ACP  (cytosol)
   Genes: ATU_RS25750 [Atu5391] and ATU_RS24785 [Atu5181] and ATU_RS24805 [Atu5185]

103. 11-methyl-trans-dodec-2-enoyl-ACP:NADP+ oxidoreductase (A-specific) (rxn05399_c0), EC 1.3.1.0
   NADPH + H+ + 11-methyl-trans-dodec-2-enoyl-ACP -> NADP + 11-methyl-dodecanoyl-ACP  (cytosol)
   Genes: ATU_RS25750 [Atu5391] and ATU_RS24785 [Atu5181] and ATU_RS24805 [Atu5185]

104. 9-methyl-trans-dec-2-enoyl-ACP:NADP+ oxidoreductase (A-specific) (rxn05395_c0), EC 1.3.1.0
   NADPH + H+ + 9-methyl-trans-dec-2-enoyl-ACP -> NADP + 9-methyl-decanoyl-ACP  (cytosol)
   Genes: ATU_RS25750 [Atu5391] and ATU_RS24785 [Atu5181] and ATU_RS24805 [Atu5185]

105. 7-methyl-trans-oct-2-enoyl-ACP:NADP+ oxidoreductase (A-specific) (rxn05391_c0), EC 1.3.1.0
   NADPH + H+ + 7-methyl-trans-oct-2-enoyl-ACP -> NADP + 7-methyl-octanoyl-ACP  (cytosol)
   Genes: ATU_RS25750 [Atu5391] and ATU_RS24785 [Atu5181] and ATU_RS24805 [Atu5185]

106. 5-methyl-trans-hex-2-enoyl-ACP:NAD+ oxidoreductase (A-specific) (rxn05439_c0), EC 1.3.1.0
   NADH + H+ + 5-methyl-trans-hex-2-enoyl-ACP -> NAD + 5-methyl-hexanoyl-ACP  (cytosol)
   Genes: fabI [Atu0757] and fabI [Atu0149]

107. 4-methyl-3-oxo-pentanoyl-ACP:NADP+ oxidoreductase (rxn05410_c0), EC 1.1.1.0
   NADPH + H+ + 4-methyl-3-oxo-pentanoyl-ACP <-> NADP + 4-methyl-3-hydroxy-pentanoyl-ACP  (cytosol)
   Genes: ATU_RS16360 [Atu3531] and fabG [Atu5250] and ATU_RS03475 [Atu0705] and ATU_RS14045 [Atu3051] and fabG [Atu1095] and ATU_RS20255 [Atu4325] and ATU_RS24535 [Atu5122]

108. 4-methyl-3-oxo-hexanoyl-ACP:NADP+ oxidoreductase (rxn05360_c0), EC 1.1.1.0
   NADPH + H+ + 4-methyl-3-oxo-hexanoyl-ACP <-> NADP + 4-methyl-3-hydroxy-hexanoyl-ACP  (cytosol)
   Genes: ATU_RS16360 [Atu3531] and fabG [Atu5250] and ATU_RS03475 [Atu0705] and ATU_RS14045 [Atu3051] and fabG [Atu1095] and ATU_RS20255 [Atu4325] and ATU_RS24535 [Atu5122]

109. 4-methyl-3-hydroxy-hexanoyl-ACP hydro-lyase (rxn05361_c0), EC 4.2.1.0
   4-methyl-3-hydroxy-hexanoyl-ACP -> H2O + 4-methyl-trans-hex-2-enoyl-ACP  (cytosol)

110. 4-methyl-trans-hex-2-enoyl-ACP:NADP+ oxidoreductase (A-specific) (rxn05362_c0), EC 1.3.1.0
   NADPH + H+ + 4-methyl-trans-hex-2-enoyl-ACP -> NADP + 4-methyl-hexanoyl-ACP  (cytosol)
   Genes: ATU_RS25750 [Atu5391] and ATU_RS24785 [Atu5181] and ATU_RS24805 [Atu5185]

111. 4-methyl-hexanoyl-ACP:malonyl-[acyl-carrier-protein] C-acyltransferase (decarboxylating) (rxn05363_c0), EC 2.3.1.0
   Malonyl-acyl-carrierprotein- + 4-methyl-hexanoyl-ACP -> CO2 + ACP + 6-methyl-3-oxo-octanoyl-ACP  (cytosol)
   Genes: fabF [Atu1097] and ATU_RS05820 [Atu1179] and ATU_RS07840 [Atu1596]

112. 6-methyl-3-oxo-octanoyl-ACP:NADP+ oxidoreductase (rxn05364_c0), EC 1.1.1.0
   NADPH + H+ + 6-methyl-3-oxo-octanoyl-ACP <-> NADP + 6-methyl-3-hydroxy-octanoyl-ACP  (cytosol)
   Genes: ATU_RS16360 [Atu3531] and fabG [Atu5250] and ATU_RS03475 [Atu0705] and ATU_RS14045 [Atu3051] and fabG [Atu1095] and ATU_RS20255 [Atu4325] and ATU_RS24535 [Atu5122]

113. 6-methyl-3-hydroxy-octanoyl-ACP hydro-lyase (rxn05365_c0), EC 4.2.1.0
   6-methyl-3-hydroxy-octanoyl-ACP -> H2O + 6-methyl-trans-oct-2-enoyl-ACP  (cytosol)

114. 6-methyl-trans-oct-2-enoyl-ACP:NAD+ oxidoreductase (A-specific) (rxn05434_c0), EC 1.3.1.0
   NADH + H+ + 6-methyl-trans-oct-2-enoyl-ACP -> NAD + 6-methyl-octanoyl-ACP  (cytosol)
   Genes: fabI [Atu0757] and fabI [Atu0149]

115. 6-methyl-octanoyl-ACP:malonyl-[acyl-carrier-protein] C-acyltransferase (decarboxylating) (rxn05367_c0), EC 2.3.1.0
   Malonyl-acyl-carrierprotein- + 6-methyl-octanoyl-ACP -> CO2 + ACP + 8-methyl-3-oxo-decanoyl-ACP  (cytosol)
   Genes: ATU_RS05820 [Atu1179] and fabF [Atu1097] and ATU_RS07840 [Atu1596]

116. 8-methyl-3-oxo-decanoyl-ACP:NADP+ oxidoreductase (rxn05368_c0), EC 1.1.1.0
   NADPH + H+ + 8-methyl-3-oxo-decanoyl-ACP <-> NADP + 8-methyl-3-hydroxy-decanoyl-ACP  (cytosol)
   Genes: ATU_RS16360 [Atu3531] and fabG [Atu5250] and ATU_RS03475 [Atu0705] and ATU_RS14045 [Atu3051] and fabG [Atu1095] and ATU_RS20255 [Atu4325] and ATU_RS24535 [Atu5122]

117. 8-methyl-3-hydroxy-decanoyl-ACP hydro-lyase (rxn05369_c0), EC 4.2.1.0
   8-methyl-3-hydroxy-decanoyl-ACP -> H2O + 8-methyl-trans-dec-2-enoyl-ACP  (cytosol)

118. 8-methyl-trans-dec-2-enoyl-ACP:NAD+ oxidoreductase (A-specific) (rxn05435_c0), EC 1.3.1.0
   NADH + H+ + 8-methyl-trans-dec-2-enoyl-ACP -> NAD + 8-methyl-decanoyl-ACP  (cytosol)
   Genes: fabI [Atu0757] and fabI [Atu0149]

119. 8-methyl-decanoyl-ACP:malonyl-[acyl-carrier-protein] C-acyltransferase (decarboxylating) (rxn05371_c0), EC 2.3.1.0
   Malonyl-acyl-carrierprotein- + 8-methyl-decanoyl-ACP -> CO2 + ACP + 10-methyl-3-oxo-dodecanoyl-ACP  (cytosol)
   Genes: fabF [Atu1097] and ATU_RS05820 [Atu1179] and ATU_RS07840 [Atu1596]

120. 10-methyl-3-oxo-dodecanoyl-ACP:NADP+ oxidoreductase (rxn05372_c0), EC 1.1.1.0
   NADPH + H+ + 10-methyl-3-oxo-dodecanoyl-ACP <-> NADP + 10-methyl-3-hydroxy-dodecanoyl-ACP  (cytosol)
   Genes: ATU_RS16360 [Atu3531] and fabG [Atu5250] and ATU_RS03475 [Atu0705] and ATU_RS14045 [Atu3051] and fabG [Atu1095] and ATU_RS20255 [Atu4325] and ATU_RS24535 [Atu5122]